One subsystem of Arnold2014_fum2_Cntl_Loopless_tpt1 (HAHerrmann/FluxSamplingCol0Fum2), a genome-scale metabolic model of Arabidopsis thaliana: 6 reactions and 13 genes.

1. Ser O-acetyltransferase, EC 2.3.1.30
   Serine + Acetyl-Coenzyme A => CoA + O-Acetyl-L-serine  (cytosol)
   Genes: 6*(SERAT2;1 [AT1G55920] or ATSERAT3;1 [AT2G17640] or SERAT2;2 [AT3G13110] or SERAT3;2 [AT4G35640] or SERAT1;1 [AT5G56760]) Closed in the default model.

2. Cys synthase, EC 2.5.1.47
   Hydrogen sulfide + O-Acetyl-L-serine => H+, proton + Acetate + Cysteine  (cytosol)
   Genes: 2*(OASA1 [AT4G14880] or OASA2 [AT3G22460]) Closed in the default model.

3. Ser O-acetyltransferase, EC 2.3.1.30
   Serine + Acetyl-Coenzyme A => CoA + O-Acetyl-L-serine  (chloroplast)
   Genes: 6*(SERAT2;1 [AT1G55920] or SERAT2;2 [AT3G13110]) Closed in the default model.

4. Cys synthase, EC 2.5.1.47
   O-Acetyl-L-serine + Hydrogen sulfide => Cysteine + H+, proton + Acetate  (chloroplast)
   Genes: 2*(CYSC1 [AT3G61440] or CS26 [AT3G03630] or OASA1 [AT4G14880] or OASB [AT2G43750]) Closed in the default model.

5. Ser O-acetyltransferase, EC 2.3.1.30
   Serine + Acetyl-Coenzyme A => O-Acetyl-L-serine + CoA  (mitochondrion)
   Genes: 6*(SERAT2;1 [AT1G55920] or SERAT2;2 [AT3G13110]) Closed in the default model.

6. Cys synthase, EC 2.5.1.47
   O-Acetyl-L-serine + Hydrogen sulfide => H+, proton + Acetate + Cysteine  (mitochondrion)
   Genes: 2*(CYSC1 [AT3G61440] or CS26 [AT3G03630] or OASB [AT2G43750] or CYSD2 [AT5G28020]) Closed in the default model.

Genes: 6*, SERAT2;1, ATSERAT3;1, SERAT2;2, SERAT3;2, SERAT1;1, 2*, OASA1, OASA2, CYSC1, CS26, OASB, CYSD2

Subsystem: cysteine synthesis